EXC-STARCH-N27 in an organism or community that the file does not name
Subsystem of filtered-Reactions.tbl (DriesClose/Validation-PaRMMoSaHN), a genome-scale metabolic model of an organism or community that the file does not name. It holds 8 reactions and 22 genes.

1. ATP phosphohydrolase (protein-secreting), EC 7.1.2.2, 3.6.3.14
   H2O + ATP -> Phosphate + H+ + ADP  (cytosol)
   Genes: (MAHDIM_10025 and MAHDIM_10035) or MAHDIM_01930 or MAHDIM_01935 or MAHDIM_02195 or MAHDIM_02200 or MAHDIM_04295 or MAHDIM_04320 or MAHDIM_05785 or MAHDIM_05940 or MAHDIM_07255 or MAHDIM_07260 or MAHDIM_09680 or MAHDIM_09685 or MAHDIM_10005 or MAHDIM_10190

2. ATP phosphohydrolase (disaccharide-importing), EC 3.6.3.18, 7.5.2.2
   H2O [cytosol] + ATP [cytosol] + Amylotriose [extracellular space] -> Phosphate [cytosol] + H+ [cytosol] + ADP [cytosol] + Amylotriose [cytosol]
   Genes: MAHDIM_02740

3. alpha-amylase, EC 3.2.1.1
   Starch <-> Dextrin  (cytosol)
   Genes: MAHDIM_07145 or MAHDIM_08105 or MAHDIM_09450 or MAHDIM_09455 or MAHDIM_09465

4. alpha or beta glcosidase (acting on maltotridecaose), EC 3.2.1.1
   6 H2O + Maltotridecaose-e0 -> D-Glucose + 6 Maltose  (extracellular space)
   Genes: MAHDIM_07145 or MAHDIM_08105 or MAHDIM_09450 or MAHDIM_09455 or MAHDIM_09465

5. Maltose-ABC transport, EC 3.6.3.18, 3.6.3.19, 3.A.1.1.-
   H2O [cytosol] + ATP [cytosol] + Maltose [extracellular space] -> Phosphate [cytosol] + H+ [cytosol] + Maltose [cytosol] + ADP [cytosol]
   Genes: MAHDIM_02740

6. alpha or beta glcosidase (acting on maltooctaose), EC 3.2.1.1
   3 H2O + Maltooctaose-e0 -> 4 Maltose  (extracellular space)
   Genes: MAHDIM_07145 or MAHDIM_08105 or MAHDIM_09450 or MAHDIM_09455 or MAHDIM_09465

7. alpha or beta glcosidase (acting on maltohexose), EC 3.2.1.1
   2 H2O + Maltohexaose-e0 -> 3 Maltose  (extracellular space)
   Genes: MAHDIM_07145 or MAHDIM_08105 or MAHDIM_09450 or MAHDIM_09455 or MAHDIM_09465

8. alpha or beta glcosidase (acting on maltoundecaose), EC 3.2.1.1
   5 H2O + Maltoundecaose-e0 -> D-Glucose + 5 Maltose  (extracellular space)
   Genes: MAHDIM_07145 or MAHDIM_08105 or MAHDIM_09450 or MAHDIM_09455 or MAHDIM_09465